Lactobacillus murinus strain UBA7190 (Tjmoutinho/Lactobacillus): Reactions with no subsystem (part 1 of 2)
Organism: Ligilactobacillus murinus
253 reactions and 146 genes.

1. DNA replication
   → DNA replication  (cytosol)
   Genes: (1622_._19_._peg_._1003 or 1622_._19_._peg_._1004) and (1622_._19_._peg_._480 or 1622_._19_._peg_._569) and 1622_._19_._peg_._1001 and 1622_._19_._peg_._1009 and 1622_._19_._peg_._1010 and 1622_._19_._peg_._1330 and 1622_._19_._peg_._1331 and 1622_._19_._peg_._262 and 1622_._19_._peg_._352 and 1622_._19_._peg_._381 and 1622_._19_._peg_._796 and 1622_._19_._peg_._960 and 1622_._19_._peg_._998

2. GramPositiveBiomass auto biomass
   41.2914 ATP + 0.00793966 NAD + 0.00793966 NADP + 0.00793966 CoA + 0.00793966 FAD + 0.00793966 Pyridoxal phosphate + 0.00793966 S-Adenosyl-L-methionine + 0.261005 L-Glutamate + 0.00793966 Heme + 0.00793966 Mn2+ + 0.409331 Glycine + 0.00793966 Zn2+ + 0.267561 L-Alanine + 0.0424026 GTP + 0.323695 L-Lysine + 0.148326 L-Aspartate + 0.00793966 GSH + 0.00793966 Sulfate + 0.193398 L-Arginine + 0.0261242 CTP + 0.261005 L-Glutamine + 0.216753 L-Serine + 0.00793966 TPP + 0.00793966 Cu2+ + 0.113498 L-Methionine + 0.0282247 UTP + 0.00793966 Ca2+ + 0.0544956 L-Tryptophan + 0.176189 L-Phenylalanine + 41.257 H+ + 0.11104 L-Tyrosine + 0.056954 L-Cysteine + 0.00793966 Tetrahydrofolate + 0.00793966 Cl- + 0.34746 L-Leucine + 0.0161956 dATP + 0.00793966 Putrescine + 0.0819482 L-Histidine + 0.161028 L-Proline + 0.148326 L-Asparagine + 0.00793966 Co2+ + 0.307716 L-Valine + 0.186842 L-Threonine + 0.00793966 Calomide + 0.00793966 10-Formyltetrahydrofolate + 0.00793966 K+ + 0.00793966 Riboflavin + 0.0106806 dGTP + 0.00793966 Mg + 0.00793966 Spermidine + 0.270429 L-Isoleucine + 0.00793966 5-Methyltetrahydrofolate + 0.0106806 dCTP + 0.0161956 TTP + 0.00793966 Siroheme + 0.00180606 Bactoprenyl diphosphate + 0.00793966 Fe2+ + 0.00793966 fe3 + 0.00180606 tcam + 0.00793966 ACP + 0.00793966 2-Demethylmenaquinone 8 + 0.00793966 Menaquinone 8 + 0.00858713 phosphatidylethanolamine dioctadecanoyl + 0.00858713 Phosphatidylglycerol dioctadecanoyl + 0.00793966 Ubiquinone-8 + 0.00180606 Peptidoglycan polymer (n subunits) + 0.00180606 glycerol teichoic acid (n=45), linked, unsubstituted + 0.00180606 glycerol teichoic acid (n=45), linked, D-ala substituted + 0.00180606 glycerol teichoic acid (n=45), linked, glucose substituted + 0.00858713 Diisoheptadecanoylphosphatidylethanolamine + 0.00858713 Dianteisoheptadecanoylphosphatidylethanolamine + 0.00858713 Diisoheptadecanoylphosphatidylglycerol + 0.00858713 Dianteisoheptadecanoylphosphatidylglycerol + 0.00180606 Stearoyllipoteichoic acid (n=24), linked, unsubstituted + 0.00180606 Isoheptadecanoyllipoteichoic acid (n=24), linked, unsubstituted + 0.00180606 Anteisoheptadecanoyllipoteichoic acid (n=24), linked, unsubstituted + 0.00180606 Stearoyllipoteichoic acid (n=24), linked, glucose substituted + 0.00180606 Isoheptadecanoyllipoteichoic acid (n=24), linked, glucose substituted + 0.00180606 Anteisoheptadecanoyllipoteichoic acid (n=24), linked, glucose substituted + 0.00180606 Stearoyllipoteichoic acid (n=24), linked, N-acetyl-D-glucosamine + 0.00180606 Isoheptadecanoyllipoteichoic acid (n=24), linked, N-acetyl-D-glucosamine + 0.00180606 Anteisoheptadecanoyllipoteichoic acid (n=24), linked, N-acetyl-D-glucosamine + 0.00180606 Stearoyllipoteichoic acid (n=24), linked, D-alanine substituted + 0.00180606 Isoheptadecanoyllipoteichoic acid (n=24), linked, D-alanine substituted + 0.00180606 Anteisoheptadecanoyllipoteichoic acid (n=24), linked, D-alanine substituted + 0.00858713 Stearoylcardiolipin (B. subtilis) + 0.00858713 Isoheptadecanoylcardiolipin (B. subtilis) + 0.00858713 Anteisoheptadecanoylcardiolipin (B. subtilis) + Protein biosynthesis + DNA replication + RNA transcription → 45.354 H2O + 41.257 ADP + 41.2491 Phosphate + 0.184899 PPi + 0.00793966 Dimethylbenzimidazole + 0.00793966 Cobinamide + Biomass + 0.00793966 apo-ACP + 0.00722423 Peptidoglycan polymer (n-1 subunits)  (cytosol)

3. Peptidoglycan subunit synthesis
   Undecaprenyl-diphospho-N-acetylmuramoyl--N-acetylglucosamine-L-ala-D-glu-meso-2-6-diaminopimeloyl-D-ala-D-ala + Peptidoglycan polymer (n-1 subunits) ⇌ Bactoprenyl diphosphate + Peptidoglycan polymer (n subunits)  (cytosol)
   Genes: 1622_._19_._peg_._1347 or 1622_._19_._peg_._1488

4. Teichoic acid (D-alanine substituted) export, EC 3.6.3.40
   Prenol-45n teichoic acid-alanine substituted + Peptidoglycan polymer (n-1 subunits) → H+ + Undecaprenylphosphate + glycerol teichoic acid (n=45), linked, D-ala substituted  (cytosol)

5. Teichoic acid (unsubstituted) export, EC 3.6.3.40
   Prenol-45n teichoic acid + Peptidoglycan polymer (n-1 subunits) → H+ + Undecaprenylphosphate + glycerol teichoic acid (n=45), linked, unsubstituted  (cytosol)

6. Teichoic acid (glucose substituted) export, EC 3.6.3.40
   Prenol-45n teichoic acid-glucose substituted + Peptidoglycan polymer (n-1 subunits) → H+ + Undecaprenylphosphate + glycerol teichoic acid (n=45), linked, glucose substituted  (cytosol)

7. aminopeptidase, EC 3.4.13.18
   H2O + gly-asp-L ⇌ Glycine + L-Aspartate  (cytosol)
   Genes: 1622_._19_._peg_._1179

8. Gly-Phe aminopeptidase, EC 3.4.11.2
   H2O + Gly-Phe ⇌ Glycine + L-Phenylalanine  (cytosol)
   Genes: 1622_._19_._peg_._1179

9. aminopeptidase, EC 3.4.13.18
   H2O + L-alanylglycine ⇌ Glycine + L-Alanine  (cytosol)
   Genes: 1622_._19_._peg_._1179

10. Gly-Try aminopeptidase, EC 3.4.11.2
   H2O + Gly-Tyr ⇌ Glycine + L-Tyrosine  (cytosol)
   Genes: 1622_._19_._peg_._1179

11. aminopeptidase, EC 3.4.13.18
   H2O + Gly-Gln ⇌ Glycine + L-Glutamine  (cytosol)
   Genes: 1622_._19_._peg_._1179

12. Gly-Cys aminopeptidase, EC 3.4.11.2
   H2O + Gly-Cys ⇌ Glycine + L-Cysteine  (cytosol)
   Genes: 1622_._19_._peg_._1179

13. methionyl aminopeptidase
   H2O + gly-glu-L ⇌ L-Glutamate + Glycine  (cytosol)
   Genes: 1622_._19_._peg_._1179

14. 10-Formyltetrahydrofolate:L-glutamate ligase (ADP-forming), EC 6.3.2.12, 6.3.2.17
   ATP + L-Glutamate + 10-Formyltetrahydrofolate → ADP + Phosphate + H+ + 10-Formyl-THF-L-glutamate  (cytosol)
   Genes: 1622_._19_._peg_._1247 and 1622_._19_._peg_._1247

15. methionyl aminopeptidase
   H2O + ala-L-glu-L ⇌ L-Glutamate + L-Alanine  (cytosol)
   Genes: 1622_._19_._peg_._1179

16. 4-Hydroxy-L-glutamate:2-oxoglutarate aminotransferase, EC 2.6.1.23
   2-Oxoglutarate + 4-Hydroxy-L-glutamate ⇌ L-Glutamate + 4-Hydroxy-2-oxoglutarate  (cytosol)
   Genes: 1622_._19_._peg_._406 or 1622_._19_._peg_._884

17. ATP:L-glutamate 1-phosphotransferase, EC 2.7.2.13
   ATP + L-Glutamate + H+ ⇌ ADP + L-Glutamyl 1-phosphate  (cytosol)
   Genes: 1622_._19_._peg_._1604

18. methionyl aminopeptidase
   H2O + ala-L-Thr-L ⇌ L-Alanine + L-Threonine  (cytosol)
   Genes: 1622_._19_._peg_._1179

19. aminopeptidase, EC 3.4.13.18
   H2O + Ala-Gln ⇌ L-Alanine + L-Glutamine  (cytosol)
   Genes: 1622_._19_._peg_._1179

20. aminopeptidase, EC 3.4.13.18
   H2O + ala-L-asp-L ⇌ L-Alanine + L-Aspartate  (cytosol)
   Genes: 1622_._19_._peg_._1179

21. aminopeptidase, EC 3.4.13.18
   H2O + Ala-His ⇌ L-Alanine + L-Histidine  (cytosol)
   Genes: 1622_._19_._peg_._1179

22. methionyl aminopeptidase
   H2O + H+ + met-L-ala-L ⇌ L-Alanine + L-Methionine  (cytosol)
   Genes: 1622_._19_._peg_._1179

23. aminopeptidase, EC 3.4.13.18
   H2O + Gly-Met ⇌ Glycine + L-Methionine  (cytosol)
   Genes: 1622_._19_._peg_._1179

24. Gly-Leu aminopeptidase, EC 3.4.11.2
   H2O + Gly-Leu ⇌ Glycine + L-Leucine  (cytosol)
   Genes: 1622_._19_._peg_._1179

25. Glycodeoxycholate amidohydrolase, EC 3.5.1.24
   H2O + Glycodeoxycholate ⇌ Glycine + Deoxycholate  (cytosol)
   Genes: 1622_._19_._peg_._266 or 1622_._19_._peg_._909

26. methionyl aminopeptidase
   H2O + gly-asn-L ⇌ Glycine + L-Asparagine  (cytosol)
   Genes: 1622_._19_._peg_._1179

27. Taurodeoxycholate amidohydrolase, EC 3.5.1.24
   H2O + Taurodeoxycholate ⇌ Taurine + Deoxycholate  (cytosol)
   Genes: 1622_._19_._peg_._266 or 1622_._19_._peg_._909

28. thiazole phosphate synthesis
   ATP + L-Tyrosine + L-Cysteine + 1-deoxy-D-xylulose5-phosphate → H2O + CO2 + PPi + AMP + L-Alanine + 2 H+ + 4-Methyl-5--2-phosphoethyl-thiazole + 4-Hydroxy-benzylalcohol  (cytosol)
   Genes: 1622_._19_._peg_._1072

29. O-Succinylbenzoyl-CoA 1,4-dihydroxy-2-naphthoate-lyase, EC 4.1.3.36
   Succinylbenzoyl-CoA ⇌ CoA + 1-4-Dihydroxy-2-naphthoate  (cytosol)
   Genes: 1622_._19_._peg_._628

30. ATP:D-ribose-5-phosphate 1-phosphotransferase, EC 2.7.1.18
   ATP + H+ + ribose-5-phosphate ⇌ ADP + Ribose 1,5-bisphosphate  (cytosol)
   Genes: 1622_._19_._peg_._779

31. isohexadecanoyl-phosphatidate cytidylyltransferase, EC 2.7.7.41
   CTP + 1,2-diisohexadecanoyl-sn-glycerol 3-phosphate ⇌ PPi + H+ + CDP-1,2-diisohexadecanoylglycerol  (cytosol)
   Genes: 1622_._19_._peg_._913

32. isohexadecanoyl-CDPdiacylglycerol:sn-glycerol-3-phosphate 3-phosphatidyltransferase, EC 2.7.8.5
   Glycerol-3-phosphate + CDP-1,2-diisohexadecanoylglycerol ⇌ CMP + Diisohexadecanoylphosphatidylglycerophosphate  (cytosol)
   Genes: 1622_._19_._peg_._1259

33. Lactose galactohydrolase, EC 3.2.1.108, 3.2.1.23
   H2O + LACT ⇌ D-Glucose + Galactose  (cytosol)
   Genes: (1622_._19_._peg_._1412 or 1622_._19_._peg_._803) or (1622_._19_._peg_._1412 or 1622_._19_._peg_._803)

34. Maltodextrin glucosidase (maltopentaose)
   H2O + Maltopentaose ⇌ D-Glucose + Maltotetraose  (cytosol)
   Genes: 1622_._19_._peg_._1554

35. Maltodextrin glucosidase (maltohexaose)
   H2O + Maltohexaose ⇌ D-Glucose + Maltopentaose  (cytosol)
   Genes: 1622_._19_._peg_._1554

36. Maltodextrin glucosidase (maltotetraose)
   H2O + Maltotetraose ⇌ D-Glucose + Amylotriose  (cytosol)
   Genes: 1622_._19_._peg_._1554

37. D-glucose aldose-ketose-isomerase, EC 5.3.1.5
   D-Glucose ⇌ D-Fructose  (cytosol)
   Genes: 1622_._19_._peg_._1276

38. ATP:D-fructose 6-phosphotransferase, EC 2.7.1.1, 2.7.1.4
   ATP + D-Fructose ⇌ ADP + H+ + D-fructose-6-phosphate  (cytosol)
   Genes: 1622_._19_._peg_._313

39. ITP:D-fructose-6-phosphate 1-phosphotransferase, EC 2.7.1.11
   ITP + D-fructose-6-phosphate ⇌ H+ + IDP + D-fructose-1,6-bisphosphate  (cytosol)
   Genes: 1622_._19_._peg_._1256 or 1622_._19_._peg_._749

40. UTP:D-fructose-6-phosphate 1-phosphotransferase, EC 2.7.1.11
   UTP + D-fructose-6-phosphate ⇌ UDP + H+ + D-fructose-1,6-bisphosphate  (cytosol)
   Genes: 1622_._19_._peg_._1256 or 1622_._19_._peg_._749

41. ADP:D-fructose-6-phosphate 1-phosphotransferase, EC 2.7.1.146
   ADP + D-fructose-6-phosphate ⇌ AMP + 2 H+ + D-fructose-1,6-bisphosphate  (cytosol)
   Genes: 1622_._19_._peg_._34 or 1622_._19_._peg_._659

42. CTP:D-fructose-6-phosphate 1-phosphotransferase, EC 2.7.1.11
   CTP + D-fructose-6-phosphate ⇌ H+ + CDP + D-fructose-1,6-bisphosphate  (cytosol)
   Genes: 1622_._19_._peg_._1256 or 1622_._19_._peg_._749

43. D-Mannitol-1-phosphate:NAD+ 5-oxidoreductase, EC 1.1.1.17
   NAD + D-mannitol-1-phosphate ⇌ NADH + H+ + D-fructose-6-phosphate  (cytosol)
   Genes: 1622_._19_._peg_._417 or 1622_._19_._peg_._417

44. D-mannose-6-phosphate aldose-ketose-isomerase, EC 5.3.1.8
   D-mannose-6-phosphate ⇌ D-fructose-6-phosphate  (cytosol)
   Genes: 1622_._19_._peg_._864

45. D-glucose-6-phosphate aldose-ketose-isomerase, EC 5.3.1.9
   D-glucose-6-phosphate ⇌ D-fructose-6-phosphate  (cytosol)
   Genes: 1622_._19_._peg_._1276

46. Maltodextrin glucosidase (maltoheptaose)
   H2O + Maltoheptaose ⇌ D-Glucose + Maltohexaose  (cytosol)
   Genes: 1622_._19_._peg_._1554

47. beta-glucosidase (methyl-alpha-D-glucoside), EC 3.2.1.21
   H2O + alpha-Methyl-D-glucoside ⇌ D-Glucose + Methanol  (cytosol)
   Genes: 1622_._19_._peg_._329

48. beta-glucosidase, EC 3.2.1.21
   H2O + beta-Methylglucoside ⇌ D-Glucose + Methanol  (cytosol)
   Genes: 1622_._19_._peg_._329

49. Gal-beta1->3GalNAc-beta1->4Gal-beta1->4Glc-beta1->1'Cer galactohydrolase, EC 3.2.1.23
   H2O + GA1 ⇌ Galactose + GA2  (cytosol)
   Genes: 1622_._19_._peg_._1412 or 1622_._19_._peg_._803

50. rxn06752, EC 3.2.1.18
   H2O + GM2 ⇌ Neu5Ac + GA2  (cytosol)
   Genes: 1622_._19_._peg_._329

51. rxn06394, EC 3.2.1.18
   Neu5Ac + LacCer ⇌ H2O + GM3  (cytosol)
   Genes: 1622_._19_._peg_._329

52. rxn03467, EC 3.2.1.18
   H2O + GT1b ⇌ Neu5Ac + GD1b  (cytosol)
   Genes: 1622_._19_._peg_._329

53. rxn06760, EC 3.2.1.18
   Neu5Ac + GM1 ⇌ H2O + GD1a  (cytosol)
   Genes: 1622_._19_._peg_._329

54. Acylneuraminyl hydrolase, EC 3.2.1.18
   Neu5Ac + GT1b ⇌ H2O + GQ1  (cytosol)
   Genes: 1622_._19_._peg_._329

55. ATP:nucleoside-phosphate phosphotransferase, EC 2.7.4.4
   ATP + Nucleoside phosphate ⇌ ADP + NDP  (cytosol)
   Genes: 1622_._19_._peg_._355

56. myristoyl-lipoteichoic acid synthesis (n=24), unlinked, D-alanine substituted
   24 ATP + 24 D-Alanine + Myristoyllipoteichoic acid (n=24), linked, unsubstituted → 24 PPi + 24 AMP + 50 H+ + Myristoyllipoteichoic acid (n=24), linked, D-alanine substituted  (cytosol)
   Genes: 1622_._19_._peg_._1124

57. L-Serine hydro-lyase (adding homocysteine), EC 4.2.1.22
   L-Serine + Homocysteine ⇌ H2O + Cystathionine  (cytosol)
   Genes: 1622_._19_._peg_._2 or 1622_._19_._peg_._2

58. CDP-diacylglycerol synthetase (n-C14:1), EC 2.7.7.41
   CTP + 1,2-ditetradec-7-enoyl-sn-glycerol 3-phosphate ⇌ PPi + H+ + CDP-1,2-ditetradec-7-enoylglycerol  (cytosol)
   Genes: 1622_._19_._peg_._913

59. Phosphatidylglycerol synthase (n-C14:1), EC 2.7.8.5
   Glycerol-3-phosphate + CDP-1,2-ditetradec-7-enoylglycerol ⇌ CMP + Phosphatidylglycerophosphate ditetradec-7-enoyl  (cytosol)
   Genes: 1622_._19_._peg_._1259

60. O3-acetyl-L-serine:thiosulfate 2-amino-2-carboxyethyltransferase (reducing, L-cysteine-forming), EC 2.5.1.47, 2.5.1.49
   H2S2O3 + O-Acetyl-L-serine + trdrd → Acetate + H+ + Sulfite + L-Cysteine + trdox  (cytosol)
   Genes: 1622_._19_._peg_._16

61. Glycerophosphodiester phosphodiesterase (Glycerophosphoglycerol), EC 3.1.4.46
   H2O + Glycerophosphoglycerol ⇌ H+ + Glycerol-3-phosphate + Glycerol  (cytosol)
   Genes: 1622_._19_._peg_._390

62. isopentadecanoyl-CDPdiacylglycerol:sn-glycerol-3-phosphate 3-phosphatidyltransferase, EC 2.7.8.5
   Glycerol-3-phosphate + CDP-1,2-diisopentadecanoylglycerol ⇌ CMP + Diisopentadecanoylphosphatidylglycerophosphate  (cytosol)
   Genes: 1622_._19_._peg_._1259

63. anteisopentadecanoyl-CDPdiacylglycerol:sn-glycerol-3-phosphate 3-phosphatidyltransferase, EC 2.7.8.5
   Glycerol-3-phosphate + CDP-1,2-dianteisopentadecanoylglycerol ⇌ CMP + Dianteisopentadecanoylphosphatidylglycerophosphate  (cytosol)
   Genes: 1622_._19_._peg_._1259

64. Phosphatidylglycerol synthase (n-C16:0), EC 2.7.8.5
   Glycerol-3-phosphate + CDP-1,2-dihexadecanoylglycerol ⇌ CMP + Phosphatidylglycerophosphate dihexadecanoyl  (cytosol)
   Genes: 1622_._19_._peg_._1259

65. Phosphatidylglycerol synthase (n-C18:1), EC 2.7.8.5
   Glycerol-3-phosphate + CDP-1,2-dioctadec-11-enoylglycerol ⇌ CMP + Phosphatidylglycerophosphate dioctadec-11-enoyl  (cytosol)
   Genes: 1622_._19_._peg_._1259

66. sn-glycerol 3-phosphate:ubiquinone oxidoreductase, EC 1.1.5.3
   Glycerol-3-phosphate + Q ⇌ Glycerone-phosphate + QH2  (cytosol)
   Genes: 1622_._19_._peg_._1656

67. sn-glycerol 3-phosphate:quinone oxidoreductase, EC 1.1.5.3
   Glycerol-3-phosphate + Chinone ⇌ Glycerone-phosphate + Quinol  (cytosol)
   Genes: 1622_._19_._peg_._1656

68. Arbutin 6-phosphate glucohydrolase, EC 3.2.1.86
   H2O + Arbutin-6P ⇌ D-glucose-6-phosphate + Quinol  (cytosol)
   Genes: 1622_._19_._peg_._1677 or 1622_._19_._peg_._572 or 1622_._19_._peg_._67

69. Phosphatidylglycerol synthase (n-C18:0), EC 2.7.8.5
   Glycerol-3-phosphate + CDP-1,2-dioctadecanoylglycerol ⇌ CMP + Phosphatidylglycerophosphate dioctadecanoyl  (cytosol)
   Genes: 1622_._19_._peg_._1259

70. anteisoheptadecanoyl-CDPdiacylglycerol:sn-glycerol-3-phosphate 3-phosphatidyltransferase, EC 2.7.8.5
   Glycerol-3-phosphate + CDP-1,2-dianteisoheptadecanoylglycerol ⇌ CMP + Dianteisoheptadecanoylphosphatidylglycerophosphate  (cytosol)
   Genes: 1622_._19_._peg_._1259

71. anteisoheptadecanoyl-Phosphatidylglycerophosphate phosphohydrolase, EC 3.1.3.27
   H2O + Dianteisoheptadecanoylphosphatidylglycerophosphate → Phosphate + H+ + Dianteisoheptadecanoylphosphatidylglycerol  (cytosol)

72. anteisoheptadecanoyl-cardiolipin synthase
   2 Dianteisoheptadecanoylphosphatidylglycerol → Glycerol + Anteisoheptadecanoylcardiolipin (B. subtilis)  (cytosol)

73. Phosphatidylglycerol synthase (n-C14:0), EC 2.7.8.5
   Glycerol-3-phosphate + CDP-1,2-ditetradecanoylglycerol ⇌ CMP + Phosphatidylglycerophosphate ditetradecanoyl  (cytosol)
   Genes: 1622_._19_._peg_._1259

74. isoheptadecanoyl-CDPdiacylglycerol:sn-glycerol-3-phosphate 3-phosphatidyltransferase, EC 2.7.8.5
   Glycerol-3-phosphate + CDP-1,2-diisoheptadecanoylglycerol ⇌ CMP + Diisoheptadecanoylphosphatidylglycerophosphate  (cytosol)
   Genes: 1622_._19_._peg_._1259

75. isoheptadecanoyl-Phosphatidylglycerophosphate phosphohydrolase, EC 3.1.3.27
   H2O + Diisoheptadecanoylphosphatidylglycerophosphate → Phosphate + H+ + Diisoheptadecanoylphosphatidylglycerol  (cytosol)

76. isoheptadecanoyl-cardiolipin synthase
   2 Diisoheptadecanoylphosphatidylglycerol → Glycerol + Isoheptadecanoylcardiolipin (B. subtilis)  (cytosol)

77. isotetradecanoyl-CDPdiacylglycerol:sn-glycerol-3-phosphate 3-phosphatidyltransferase, EC 2.7.8.5
   Glycerol-3-phosphate + CDP-1,2-diisotetradecanoylglycerol ⇌ CMP + Diisotetradecanoylphosphatidylglycerophosphate  (cytosol)
   Genes: 1622_._19_._peg_._1259

78. Phosphatidylglycerol synthase (n-C12:0), EC 2.7.8.5
   Glycerol-3-phosphate + CDP-1,2-didodecanoylglycerol ⇌ CMP + Phosphatidylglycerophosphate didodecanoyl  (cytosol)
   Genes: 1622_._19_._peg_._1259

79. Phosphatidylglycerol synthase (n-C16:1), EC 2.7.8.5
   Glycerol-3-phosphate + CDP-1,2-dihexadec-9-enoylglycerol ⇌ CMP + Phosphatidylglycerophosphate dihexadec-9-enoyl  (cytosol)
   Genes: 1622_._19_._peg_._1259

80. isoheptadecanoyl-glycerol-3-phosphate O-acyltransferase, EC 2.3.1.15
   Glycerol-3-phosphate + fa11coa → CoA + 1-isoheptadecanoyl-sn-glycerol 3-phosphate  (cytosol)

81. isoheptadecanoyl-1-acylglycerol-3-phosphate O-acyltransferase, EC 2.3.1.51
   fa11coa + 1-isoheptadecanoyl-sn-glycerol 3-phosphate → CoA + H+ + 1,2-diisoheptadecanoyl-sn-glycerol 3-phosphate  (cytosol)

82. isoheptadecanoyl-phosphatidate cytidylyltransferase, EC 2.7.7.41
   CTP + 1,2-diisoheptadecanoyl-sn-glycerol 3-phosphate ⇌ PPi + H+ + CDP-1,2-diisoheptadecanoylglycerol  (cytosol)
   Genes: 1622_._19_._peg_._913

83. isoheptadecanoyl-CDPdiacylglycerol-serine O-phosphatidyltransferase, EC 2.7.8.8
   L-Serine + CDP-1,2-diisoheptadecanoylglycerol → CMP + 2 H+ + Diisoheptadecanoylphosphatidylserine  (cytosol)

84. isoheptadecanoyl-phosphatidylserine decarboxylase, EC 4.1.1.65
   2 H+ + Diisoheptadecanoylphosphatidylserine → CO2 + Diisoheptadecanoylphosphatidylethanolamine  (cytosol)

85. isoheptadecanoyl-Diacylglycerol kinase, EC 2.7.1.107
   ADP + 1,2-diisoheptadecanoyl-sn-glycerol 3-phosphate → ATP + 1,2-Diisoheptadecanoyl-sn-glycerol  (cytosol)

86. isoheptadecanoyl-UDP-glucosyltransferase (monoglucosyl)
   UDP-glucose + 1,2-Diisoheptadecanoyl-sn-glycerol → UDP + Monoglucosyl-1,2 diisoheptadecanoylglycerol  (cytosol)

87. isoheptadecanoyl-UDP-glucosyltransferase (diglucosyl)
   UDP-glucose + Monoglucosyl-1,2 diisoheptadecanoylglycerol → UDP + Diglucosyl-1,2 diisoheptadecanoylglycerol  (cytosol)

88. isoheptadecanoyl-lipoteichoic acid synthesis (n=24), linked, unsubstituted, EC 2.7.8.12
   24 CDPglycerol + Diglucosyl-1,2 diisoheptadecanoylglycerol → 24 CMP + 24 H+ + Isoheptadecanoyllipoteichoic acid (n=24), linked, unsubstituted  (cytosol)

89. isoheptadecanoyl-lipoteichoic acid synthesis (n=24), unlinked, D-alanine substituted
   24 ATP + 24 D-Alanine + Isoheptadecanoyllipoteichoic acid (n=24), linked, unsubstituted → 24 PPi + 24 AMP + 48 H+ + Isoheptadecanoyllipoteichoic acid (n=24), linked, D-alanine substituted  (cytosol)
   Genes: 1622_._19_._peg_._1124

90. isoheptadecanoyl-lipoteichoic acid synthesis (n=24), linked, glucose substituted, EC 2.4.1.52
   24 UDP-glucose + Isoheptadecanoyllipoteichoic acid (n=24), linked, unsubstituted → 24 UDP + Isoheptadecanoyllipoteichoic acid (n=24), linked, glucose substituted  (cytosol)

91. isoheptadecanoyl-lipoteichoic acid synthesis (n=24), linked, N-acetylglucosamine substituted, EC 2.7.8.-
   24 UDP-N-acetylglucosamine + Isoheptadecanoyllipoteichoic acid (n=24), linked, unsubstituted → 24 UDP + Isoheptadecanoyllipoteichoic acid (n=24), linked, N-acetyl-D-glucosamine  (cytosol)

92. anteisoheptadecanoyl-glycerol-3-phosphate O-acyltransferase, EC 2.3.1.15
   Glycerol-3-phosphate + fa12coa → CoA + 1-anteisoheptadecanoyl-sn-glycerol 3-phosphate  (cytosol)

93. anteisoheptadecanoyl-1-acylglycerol-3-phosphate O-acyltransferase, EC 2.3.1.51
   fa12coa + 1-anteisoheptadecanoyl-sn-glycerol 3-phosphate → CoA + H+ + 1,2-dianteisoheptadecanoyl-sn-glycerol 3-phosphate  (cytosol)

94. anteisoheptadecanoyl-phosphatidate cytidylyltransferase, EC 2.7.7.41
   CTP + 1,2-dianteisoheptadecanoyl-sn-glycerol 3-phosphate ⇌ PPi + H+ + CDP-1,2-dianteisoheptadecanoylglycerol  (cytosol)
   Genes: 1622_._19_._peg_._913

95. anteisoheptadecanoyl-CDPdiacylglycerol-serine O-phosphatidyltransferase, EC 2.7.8.8
   L-Serine + CDP-1,2-dianteisoheptadecanoylglycerol → CMP + 2 H+ + Dianteisoheptadecanoylphosphatidylserine  (cytosol)

96. anteisoheptadecanoyl-phosphatidylserine decarboxylase, EC 4.1.1.65
   2 H+ + Dianteisoheptadecanoylphosphatidylserine → CO2 + Dianteisoheptadecanoylphosphatidylethanolamine  (cytosol)

97. anteisoheptadecanoyl-Diacylglycerol kinase, EC 2.7.1.107
   ADP + 1,2-dianteisoheptadecanoyl-sn-glycerol 3-phosphate → ATP + 1,2-Dianteisoheptadecanoyl-sn-glycerol  (cytosol)

98. anteisoheptadecanoyl-UDP-glucosyltransferase (monoglucosyl)
   UDP-glucose + 1,2-Dianteisoheptadecanoyl-sn-glycerol → UDP + Monoglucosyl-1,2 dianteisoheptadecanoylglycerol  (cytosol)

99. anteisoheptadecanoyl-UDP-glucosyltransferase (diglucosyl)
   UDP-glucose + Monoglucosyl-1,2 dianteisoheptadecanoylglycerol → UDP + Diglucosyl-1,2 dianteisoheptadecanoylglycerol  (cytosol)

100. anteisoheptadecanoyl-lipoteichoic acid synthesis (n=24), linked, unsubstituted, EC 2.7.8.12
   24 CDPglycerol + Diglucosyl-1,2 dianteisoheptadecanoylglycerol → 24 CMP + 24 H+ + Anteisoheptadecanoyllipoteichoic acid (n=24), linked, unsubstituted  (cytosol)

101. anteisoheptadecanoyl-lipoteichoic acid synthesis (n=24), unlinked, D-alanine substituted
   24 ATP + 24 D-Alanine + Anteisoheptadecanoyllipoteichoic acid (n=24), linked, unsubstituted → 24 PPi + 24 AMP + 48 H+ + Anteisoheptadecanoyllipoteichoic acid (n=24), linked, D-alanine substituted  (cytosol)
   Genes: 1622_._19_._peg_._1124

102. anteisoheptadecanoyl-lipoteichoic acid synthesis (n=24), linked, N-acetylglucosamine substituted, EC 2.7.8.-
   24 UDP-N-acetylglucosamine + Anteisoheptadecanoyllipoteichoic acid (n=24), linked, unsubstituted → 24 UDP + Anteisoheptadecanoyllipoteichoic acid (n=24), linked, N-acetyl-D-glucosamine  (cytosol)

103. anteisoheptadecanoyl-lipoteichoic acid synthesis (n=24), linked, glucose substituted, EC 2.4.1.52
   24 UDP-glucose + Anteisoheptadecanoyllipoteichoic acid (n=24), linked, unsubstituted → 24 UDP + Anteisoheptadecanoyllipoteichoic acid (n=24), linked, glucose substituted  (cytosol)

104. Lysophospholipase L2 (2-acylglycerophosphotidate, n-C18:0), EC 3.1.1.5
   2 H+ + Glycerol-3-phosphate + ocdca → H2O + 2-octadecanoyl-sn-glycerol 3-phosphate  (cytosol)

105. Phospholipase A1 (phosphatidate, n-C18:0) (periplasm), EC 3.1.1.32
   H+ + ocdca + 2-octadecanoyl-sn-glycerol 3-phosphate → H2O + 1,2-dioctadecanoyl-sn-glycerol 3-phosphate  (cytosol)

106. CDP-diacylglycerol synthetase (n-C18:0), EC 2.7.7.41
   CTP + 1,2-dioctadecanoyl-sn-glycerol 3-phosphate ⇌ PPi + H+ + CDP-1,2-dioctadecanoylglycerol  (cytosol)
   Genes: 1622_._19_._peg_._913

107. diacylglycerol kinase (n-C18:0), EC 2.7.1.107
   ADP + 1,2-dioctadecanoyl-sn-glycerol 3-phosphate → ATP + 1,2-Diacyl-sn-glycerol dioctadecanoyl  (cytosol)

108. stearoyl-UDP-glucosyltransferase (monoglucosyl)
   UDP-glucose + 1,2-Diacyl-sn-glycerol dioctadecanoyl → UDP + Monoglucosyl-1,2 distearoylglycerol  (cytosol)

109. stearoyl-UDP-glucosyltransferase (diglucosyl)
   UDP-glucose + Monoglucosyl-1,2 distearoylglycerol → UDP + Diglucosyl-1,2 distearoylglycerol  (cytosol)

110. stearoyl-lipoteichoic acid synthesis (n=24), linked, unsubstituted, EC 2.7.8.12
   24 CDPglycerol + Diglucosyl-1,2 distearoylglycerol → 24 CMP + 24 H+ + Stearoyllipoteichoic acid (n=24), linked, unsubstituted  (cytosol)

111. stearoyl-lipoteichoic acid synthesis (n=24), unlinked, D-alanine substituted
   24 ATP + 24 D-Alanine + Stearoyllipoteichoic acid (n=24), linked, unsubstituted → 24 PPi + 24 AMP + 48 H+ + Stearoyllipoteichoic acid (n=24), linked, D-alanine substituted  (cytosol)
   Genes: 1622_._19_._peg_._1124

112. stearoyl-lipoteichoic acid synthesis (n=24), linked, glucose substituted, EC 2.4.1.52
   24 UDP-glucose + Stearoyllipoteichoic acid (n=24), linked, unsubstituted → 24 UDP + Stearoyllipoteichoic acid (n=24), linked, glucose substituted  (cytosol)

113. stearoyl-lipoteichoic acid synthesis (n=24), linked, N-acetylglucosamine substituted, EC 2.7.8.-
   24 UDP-N-acetylglucosamine + Stearoyllipoteichoic acid (n=24), linked, unsubstituted → 24 UDP + Stearoyllipoteichoic acid (n=24), linked, N-acetyl-D-glucosamine  (cytosol)

114. NADH dehydrogenase (menaquinone-8 & 0 protons), EC 1.6.5.3
   NADH + H+ + Menaquinone 8 → NAD + Menaquinol 8  (cytosol)
   Genes: 1622_._19_._peg_._433

115. quinone reductase, EC 1.6.5.2, 1.6.5.3
   NADH + H+ + 2-Demethylmenaquinone 8 → NAD + 2-Demethylmenaquinol 8  (cytosol)
   Genes: 1622_._19_._peg_._433

116. rxn02687, EC 1.1.1.379, 1.2.1.-
   NAD + (R)-Mandelate ⇌ NADH + H+ + Benzoylformate  (cytosol)
   Genes: 1622_._19_._peg_._277

117. 2-Aryl-2-methylmalonate carboxy-lyase, EC 4.1.1.76
   H+ + 2-Aryl-2-methylmalonate ⇌ CO2 + 2-Arylpropionate  (cytosol)
   Genes: 1622_._19_._peg_._948

118. ATP:sedoheptulose 1-phosphotransferase, EC 2.7.1.3
   ATP + Volemulose ⇌ ADP + Sedoheptulose 1-phosphate  (cytosol)
   Genes: 1622_._19_._peg_._972

119. NAD kinase (dTTP), EC 2.7.1.23
   NAD + TTP ⇌ NADP + H+ + dTDP  (cytosol)
   Genes: 1622_._19_._peg_._1148

120. methionyl aminopeptidase
   H2O + gly-pro-L → Glycine + L-Proline  (cytosol)
   Genes: 1622_._19_._peg_._1179

121. isotetradecanoyl-phosphatidate cytidylyltransferase, EC 2.7.7.41
   CTP + 1,2-diisotetradecanoyl-sn-glycerol 3-phosphate ⇌ PPi + H+ + CDP-1,2-diisotetradecanoylglycerol  (cytosol)
   Genes: 1622_._19_._peg_._913

122. lactate oxidation, EC 1.1.2.3
   L-Lactate + Ubiquinone-8 → Pyruvate + Ubiquinol-8  (cytosol)
   Genes: 1622_._19_._peg_._179 or 1622_._19_._peg_._804

123. 2-Acetolactate pyruvate-lyase (carboxylating), EC 2.2.1.6
   TPP + ALCTT ⇌ Pyruvate + 2-Hydroxyethyl-ThPP  (cytosol)
   Genes: 1622_._19_._peg_._1388

124. menaquinone biosynthesis protein-related, EC 2.5.1.64, 4.1.1.71, 4.1.3.-
   CO2 + Pyruvate + SHCHC → 2-Oxoglutarate + H+ + Isochorismate  (cytosol)

125. Biuret amidohydrolase, EC 3.5.1.84
   H2O + H+ + Biuret ⇌ CO2 + NH3 + Urea  (cytosol)
   Genes: 1622_._19_._peg_._1062 or 1622_._19_._peg_._184